Carbon fixation pathways in prokaryotes in Staphylococcus aureus subsp. aureus (strain ED133)
Subsystem of Path2Models BMID000000142502, a genome-scale metabolic model of Staphylococcus aureus subsp. aureus (strain ED133). It holds 23 reactions and 40 genes.
The model assigns no subsystems; reactions are grouped by the KEGG pathway of their KEGG reaction, so a group may be only a fragment of its pathway. Arrows are two-way because the pipeline did not curate directions.

1. Succinate:CoA ligase (ADP-forming), EC 6.2.1.4, 6.2.1.5
   ADP + phosphate + succinyl-CoA(5-) ⇌ CoA + succinate(2-) + ATP  (intracellular)
   Genes: SAOV_1248 or SAOV_1249

2. Succinate:(acceptor) oxidoreductase, EC 1.3.5.1, 1.3.99.1
   H(+) + succinate(2-) + FAD ⇌ H(+) + FADH2 + fumarate(2-)  (intracellular)
   Genes: SAOV_1144 or SAOV_1145 or SAOV_1146

3. (S)-malate hydro-lyase (fumarate-forming), EC 4.2.1.2
   H2O + fumarate(2-) ⇌ (S)-malate  (intracellular)
   Genes: SAOV_1848

4. succinyl-CoA:malate CoA-transferase, EC 2.8.3.-
   succinyl-CoA(5-) + (S)-malate ⇌ (S)-malyl-CoA + succinate(2-)  (intracellular)
   Genes: SAOV_1248 or SAOV_1249

5. isocitrate hydro-lyase (cis-aconitate-forming), EC 4.2.1.3
   H2O + cis-aconitate(3-) ⇌ isocitrate(3-)  (intracellular)
   Genes: SAOV_1362

6. Isocitrate:NADP+ oxidoreductase (decarboxylating), EC 1.1.1.42
   CO(2) + 2-oxoglutarate + NADPH ⇌ NADP(+) + isocitrate(3-)  (intracellular)
   Genes: SAOV_1682

7. 5,10-methylenetetrahydrofolate:NADP+ oxidoreductase, EC 1.5.1.5
   (6R)-5,10-methylenetetrahydrofolate + NADP(+) ⇌ (6R)-5,10-methenyltetrahydrofolate + NADPH  (intracellular)
   Genes: SAOV_1009c

8. 5,10-Methenyltetrahydrofolate 5-hydrolase (decyclizing), EC 3.5.4.9, 6.3.4.3
   H2O + (6R)-5,10-methenyltetrahydrofolate ⇌ H(+) + 10-formyltetrahydrofolate(2-)  (intracellular)
   Genes: SAOV_1009c

9. Formate:tetrahydrofolate ligase (ADP-forming), EC 3.5.4.9, 6.3.4.3
   ATP + formate + (6S)-5,6,7,8-tetrahydrofolate ⇌ 10-formyltetrahydrofolate(2-) + ADP + phosphate  (intracellular)
   Genes: SAOV_1718 or SAOV_1017 or SAOV_1018

10. formate:NADP+ oxidoreductase, EC 1.2.1.2, 1.2.1.43
   formate + NADP(+) ⇌ CO(2) + NADPH  (intracellular)
   Genes: SAOV_2349c

11. 2-oxoglutarate:ferredoxin oxidoreductase (decarboxylating), EC 1.2.7.3
   2 H(+) + CO(2) + 2 reduced ferredoxin + succinyl-CoA(5-) ⇌ CoA + 2 oxidized ferredoxin + 2-oxoglutarate  (intracellular)
   Genes: SAOV_1291 or SAOV_1292 or SAOV_1040 or SAOV_1422c or SAOV_1423c or SAOV_1519

12. pyruvate:ferredoxin 2-oxidoreductase (CoA-acetylating), EC 1.2.7.-, 1.2.7.1
   H(+) + CO(2) + reduced ferredoxin + acetyl-CoA(4-) ⇌ CoA + oxidized ferredoxin + pyruvate  (intracellular)
   Genes: SAOV_0163 or SAOV_1037 or SAOV_1038 or SAOV_1039 or SAOV_1040 or SAOV_1519

13. Pyruvate:carbon-dioxide ligase (ADP-forming), EC 6.4.1.1
   pyruvate + ATP + bicarbonate ⇌ H(+) + oxaloacetate + ADP + phosphate  (intracellular)
   Genes: SAOV_1056

14. acetyl-CoA:oxaloacetate C-acetyltransferase [(pro-S)-carboxymethyl-forming, ADP-phosphorylating], EC 2.3.3.8, 4.1.3.6
   CoA + citrate + ATP ⇌ acetyl-CoA(4-) + oxaloacetate + ADP + phosphate  (intracellular)
   Genes: SAOV_1683

15. Acetate:CoA ligase (AMP-forming), EC 6.2.1.1
   diphosphate(3-) + AMP + acetyl-CoA(4-) ⇌ CoA + acetate + ATP  (intracellular)
   Genes: SAOV_1719 or SAOV_2653c

16. ATP:acetate phosphotransferase, EC 2.7.2.1, 2.7.2.15
   acetyl phosphate(2-) + ADP ⇌ acetate + ATP  (intracellular)
   Genes: SAOV_1698

17. Acetyl-CoA:acetyl-CoA C-acetyltransferase, EC 2.3.1.16, 2.3.1.9
   CoA + acetoacetyl-CoA(4-) ⇌ 2 acetyl-CoA(4-)  (intracellular)
   Genes: SAOV_0378 or SAOV_0610

18. acetyl-CoA:phosphate acetyltransferase, EC 2.3.1.8
   CoA + acetyl phosphate(2-) ⇌ acetyl-CoA(4-) + phosphate  (intracellular)
   Genes: SAOV_0622

19. Acetyl-CoA:carbon-dioxide ligase (ADP-forming), EC 6.4.1.2
   H(+) + malonyl-CoA(5-) + ADP + phosphate ⇌ acetyl-CoA(4-) + ATP + bicarbonate  (intracellular)
   Genes: SAOV_1527 or SAOV_1528 or SAOV_1604 or SAOV_1605 or SAOV_1687 or SAOV_1688

20. phosphate:oxaloacetate carboxy-lyase (adding phosphate;phosphoenolpyruvate-forming), EC 4.1.1.31
   H(+) + oxaloacetate + phosphate ⇌ CO(2) + H2O + phosphoenolpyruvate  (intracellular)
   Genes: SAOV_1772

21. ATP:pyruvate,water phosphotransferase, EC 2.7.9.2
   H2O + pyruvate + ATP ⇌ 2 H(+) + AMP + phosphoenolpyruvate + phosphate  (intracellular)
   Genes: SAOV_1685

22. citrate hydro-lyase (cis-aconitate-forming), EC 4.2.1.3, 4.2.1.4
   H2O + cis-aconitate(3-) ⇌ citrate  (intracellular)
   Genes: SAOV_1362

23. (S)-3-Hydroxybutanoyl-CoA:NAD+ oxidoreductase, EC 1.1.1.157, 1.1.1.211, 1.1.1.35
   H(+) + NADH(2-) + acetoacetyl-CoA(4-) ⇌ (S)-3-hydroxybutanoyl-CoA(4-) + NAD(+)  (intracellular)
   Genes: SAOV_0169